# Cardiolipin Biosynthesis CL(16:0/18:1(9Z)/20:5(5Z,8Z,11Z,14Z,17Z)/22:5(4Z,7Z,10Z,13Z,16Z)) (SMP0637178)

Organism: Rattus norvegicus
Category: Metabolite Pathway / Metabolic

## Summary
Cardiolipin (CL) is an important component of the inner mitochondrial membrane where it constitutes about 20% of the total lipid composition. It is essential for the optimal function of numerous enzymes that are involved in mitochondrial energy metabolism (Wikipedia). Cardiolipin biosynthesis occurs mainly in the mitochondria, but there also exists an alternative synthesis route for CDP-diacylglycerol that takes place in the endoplasmic reticulum. This second route may supplement this pathway. All membrane-localized enzymes are coloured dark green in the image. First, dihydroxyacetone phosphate (or glycerone phosphate) from glycolysis is used by the cytosolic enzyme glycerol-3-phosphate dehydrogenase [NAD(+)] to synthesize sn-glycerol 3-phosphate. Second, the mitochondrial outer membrane enzyme glycerol-3-phosphate acyltransferase esterifies an acyl-group to the sn-1 position of sn-glycerol 3-phosphate to form 1-acyl-sn-glycerol 3-phosphate (lysophosphatidic acid or LPA). Third, the enzyme 1-acyl-sn-glycerol-3-phosphate acyltransferase converts LPA into phosphatidic acid (PA or 1,2-diacyl-sn-glycerol 3-phosphate) by esterifying an acyl-group to the sn-2 position of the glycerol backbone. PA is then transferred to the inner mitochondrial membrane to continue cardiolipin synthesis. Fourth, magnesium-dependent phosphatidate cytidylyltransferase catalyzes the conversion of PA into CDP-diacylglycerol. Fifth, CDP-diacylglycerol--glycerol-3-phosphate 3-phosphatidyltransferase synthesizes phosphatidylglycerophosphate (PGP). Sixth, phosphatidylglycerophosphatase and protein-tyrosine phosphatase dephosphorylates PGP to form phosphatidylglycerol (PG). Last, cardiolipin synthase catalyzes the synthesis of cardiolipin by transferring a phosphatidyl group from a second CDP-diacylglycerol to PG. It requires a divalent metal cation cofactor.

## References
PMID 15057822, PMID 22673903, PMID 15489334, PMID 15632090